cis-vaccenate biosynthesis in Hyphomicrobium nitrativorans
Subsystem of Hyphomicrobium-nitrativorans (paromita98/RECONSTRUCTION-OF-GENOME-SCALE-METABOLIC-MODEL), a genome-scale metabolic model of Hyphomicrobium nitrativorans. It holds 52 reactions and 15 genes.

1. Dodecanoyl-[acyl-carrier protein]:malonyl-CoA C-acyltransferase(decarboxylating, oxoacyl- and enoyl-reducing) (rxn05324_c0), EC 1.3.1.9
   H+ + NADH + (2E)-Dodecenoyl-[acp] -> NAD + Dodecanoyl-ACP  (cytosol)
   Genes: NC_022997_1_1718990_1718232 or NC_022997_1_199452_198685 or NC_022997_1_2238849_2237194
   KEGG R04724; MetaNetX MNXR109080

2. dodecanoyl-[acyl-carrier-protein]:malonyl-[acyl-carrier-protein] C-acyltransferase (decarboxylating) (rxn05345_c0), EC 2.3.1.179, 2.3.1.41
   H+ + Dodecanoyl-ACP + Malonyl-acyl-carrierprotein- -> CO2 + 3-oxotetradecanoyl-acp + ACP  (cytosol)
   Genes: NC_022997_1_123013_123939 or NC_022997_1_1534510_1533278 or NC_022997_1_1538141_1536915 or NC_022997_1_200861_199635 or NC_022997_1_2238849_2237194 or NC_022997_1_2355438_2354185 or NC_022997_1_2397655_2396450 or NC_022997_1_3538040_3537075 or NC_022997_1_964286_963027
   KEGG R04726; MetaNetX MNXR109082

3. (3R)-3-Hydroxytetradecanoyl-[acyl-carrier-protein]:NADP+ oxidoreductase (rxn05342_c0), EC 1.1.1.100
   NADP + HMA <-> H+ + NADPH + 3-oxotetradecanoyl-acp  (cytosol)
   Genes: NC_022997_1_2238849_2237194 or NC_022997_1_2357019_2356279
   KEGG R04566; MetaNetX MNXR94944

4. Dodecanoyl-[acyl-carrier-protein] hydrolase (rxn06556_c0), EC 3.1.2.21
   H2O + Dodecanoyl-ACP -> H+ + ACP + ddca  (cytosol)
   Genes: NC_022997_1_1657928_1660060 or NC_022997_1_739528_737252
   KEGG R04014; MetaNetX MNXR108591

5. (3R)-3-Hydroxybutanoyl-[acyl-carrier-protein] hydro-lyase (rxn05329_c0), EC 4.2.1.59, 4.2.1.58, 4.2.1.60, 4.2.1.61
   (R)-3-Hydroxybutanoyl-[acyl-carrier protein] -> H2O + But-2-enoyl-[acyl-carrier protein]  (cytosol)
   Genes: NC_022997_1_201455_200946
   KEGG R04428; MetaNetX MNXR94886

6. Butyryl-[acyl-carrier protein]:malonyl-CoA C-acyltransferase(decarboxylating, oxoacyl- and enoyl-reducing) (rxn05322_c0), EC 1.3.1.9
   H+ + NADH + But-2-enoyl-[acyl-carrier protein] -> NAD + Butyryl-ACP  (cytosol)
   Genes: NC_022997_1_1718990_1718232 or NC_022997_1_199452_198685 or NC_022997_1_2238849_2237194
   KEGG R04429; MetaNetX MNXR108883

7. butyryl-[acyl-carrier protein]:malonyl-[acyl-carrier-protein] C-acyltransferase (decarboxylating) (rxn05346_c0), EC 2.3.1.179, 2.3.1.41
   H+ + Butyryl-ACP + Malonyl-acyl-carrierprotein- -> CO2 + 3-Oxohexanoyl-[acp] + ACP  (cytosol)
   Genes: NC_022997_1_123013_123939 or NC_022997_1_1534510_1533278 or NC_022997_1_1538141_1536915 or NC_022997_1_200861_199635 or NC_022997_1_2238849_2237194 or NC_022997_1_2355438_2354185 or NC_022997_1_2397655_2396450 or NC_022997_1_3538040_3537075 or NC_022997_1_964286_963027
   KEGG R04952; MetaNetX MNXR109245

8. (3R)-3-Hydroxyhexanoyl-[acyl-carrier-protein]:NADP+ oxidoreductase (rxn05337_c0), EC 1.1.1.100
   NADP + D-3-Hydroxyhexanoyl-[acp] <-> H+ + NADPH + 3-Oxohexanoyl-[acp]  (cytosol)
   Genes: NC_022997_1_2238849_2237194 or NC_022997_1_2357019_2356279
   KEGG R04953; MetaNetX MNXR94952

9. 3-hydroxyacyl-[acyl-carrier-protein] dehydratase (n-C4:0) (rxn07981_c0), EC 4.2.1.59, 4.2.1.58, 4.2.1.60, 4.2.1.61
   (R)-3-Hydroxyacyl-[acyl-carrier protein] <-> H2O + But-2-enoyl-[acyl-carrier protein]  (cytosol)
   Genes: NC_022997_1_201455_200946

10. (3R)-3-Hydroxybutanoyl-[acyl-carrier-protein] hydro-lyase (rxn05330_c0), EC 4.2.1.59, 4.2.1.58, 4.2.1.60, 4.2.1.61
   D-3-Hydroxyhexanoyl-[acp] <-> H2O + (2E)-Hexenoyl-[acp]  (cytosol)
   Genes: NC_022997_1_201455_200946 or NC_022997_1_2238849_2237194
   KEGG R04954; MetaNetX MNXR94887

11. Hexanoyl-[acyl-carrier protein]:malonyl-CoA C-acyltransferase(decarboxylating, oxoacyl- and enoyl-reducing) (rxn05326_c0), EC 1.3.1.9
   H+ + NADH + (2E)-Hexenoyl-[acp] -> NAD + Hexanoyl-ACP  (cytosol)
   Genes: NC_022997_1_1718990_1718232 or NC_022997_1_199452_198685 or NC_022997_1_2238849_2237194
   KEGG R04955; MetaNetX MNXR109246

12. hexanoyl-[acyl-carrier protein]:malonyl-[acyl-carrier-protein] C-acyltransferase (decarboxylating) (rxn05350_c0), EC 2.3.1.179, 2.3.1.41
   H+ + Hexanoyl-ACP + Malonyl-acyl-carrierprotein- -> CO2 + 3-oxooctanoyl-acp + ACP  (cytosol)
   Genes: NC_022997_1_123013_123939 or NC_022997_1_1534510_1533278 or NC_022997_1_1538141_1536915 or NC_022997_1_200861_199635 or NC_022997_1_2238849_2237194 or NC_022997_1_2355438_2354185 or NC_022997_1_2397655_2396450 or NC_022997_1_3538040_3537075 or NC_022997_1_964286_963027
   KEGG R04957; MetaNetX MNXR109248

13. (3R)-3-Hydroxyoctanoyl-[acyl-carrier-protein]:NADP+ oxidoreductase (rxn05341_c0), EC 1.1.1.100
   NADP + (R)-3-Hydroxyoctanoyl-[acyl-carrier protein] <-> H+ + NADPH + 3-oxooctanoyl-acp  (cytosol)
   Genes: NC_022997_1_2238849_2237194 or NC_022997_1_2357019_2356279
   KEGG R04536; MetaNetX MNXR94953

14. (3R)-3-Hydroxypalmitoyl-[acyl-carrier-protein] hydro-lyase (rxn05332_c0), EC 4.2.1.59, 4.2.1.58, 4.2.1.60, 4.2.1.61
   R-3-hydroxypalmitoyl-acyl-carrierprotein- <-> H2O + (2E)-Hexadecenoyl-[acp]  (cytosol)
   Genes: NC_022997_1_201455_200946 or NC_022997_1_2238849_2237194
   KEGG R04544; MetaNetX MNXR94881

15. Hexadecanoyl-[acyl-carrier protein]:malonyl-CoA C-acyltransferase(decarboxylating, oxoacyl- and enoyl-reducing) (rxn05328_c0), EC 1.3.1.9
   H+ + NADH + (2E)-Hexadecenoyl-[acp] -> NAD + hexadecanoyl-acp  (cytosol)
   Genes: NC_022997_1_1718990_1718232 or NC_022997_1_199452_198685 or NC_022997_1_2238849_2237194
   KEGG R04969; MetaNetX MNXR109258

16. trans hexadecenoyl-[acp] reductase (rxn08392_c0), EC 1.3.1.9
   H+ + NADH + (2E)-Hexadecenoyl-[acp] -> NAD + Palmitoyl-ACP  (cytosol)
   Genes: NC_022997_1_1718990_1718232 or NC_022997_1_199452_198685

17. (3R)-3-Hydroxybutanoyl-[acyl-carrier-protein] hydro-lyase (rxn05334_c0), EC 4.2.1.59, 4.2.1.58, 4.2.1.60, 4.2.1.61
   (R)-3-Hydroxyoctanoyl-[acyl-carrier protein] -> H2O + (2E)-Octenoyl-[acp]  (cytosol)
   Genes: NC_022997_1_201455_200946 or NC_022997_1_2238849_2237194
   KEGG R04537; MetaNetX MNXR94888

18. Octanoyl-[acyl-carrier protein]:malonyl-CoA C-acyltransferase(decarboxylating, oxoacyl- and enoyl-reducing) (rxn05325_c0), EC 1.3.1.9
   H+ + NADH + (2E)-Octenoyl-[acp] -> NAD + Octanoyl-ACP  (cytosol)
   Genes: NC_022997_1_1718990_1718232 or NC_022997_1_199452_198685 or NC_022997_1_2238849_2237194
   KEGG R04958; MetaNetX MNXR109249

19. Octanoyl-[acyl-carrier protein]:malonyl-[acyl-carrier-protein] C-acyltransferase (decarboxylating) (rxn05343_c0), EC 2.3.1.179, 2.3.1.41
   H+ + Octanoyl-ACP + Malonyl-acyl-carrierprotein- -> CO2 + 3-oxodecanoyl-acp + ACP  (cytosol)
   Genes: NC_022997_1_123013_123939 or NC_022997_1_1534510_1533278 or NC_022997_1_1538141_1536915 or NC_022997_1_200861_199635 or NC_022997_1_2238849_2237194 or NC_022997_1_2355438_2354185 or NC_022997_1_2397655_2396450 or NC_022997_1_3538040_3537075 or NC_022997_1_964286_963027
   KEGG R04960; MetaNetX MNXR109251

20. (3R)-3-Hydroxydecanoyl-[acyl-carrier-protein]:NADP+ oxidoreductase (rxn05338_c0), EC 1.1.1.100
   H+ + NADPH + 3-oxodecanoyl-acp -> NADP + (R)-3-Hydroxydecanoyl-[acyl-carrier protein]  (cytosol)
   Genes: NC_022997_1_2238849_2237194 or NC_022997_1_2357019_2356279
   KEGG R04534; MetaNetX MNXR94941

21. (3R)-3-Hydroxybutanoyl-[acyl-carrier-protein] hydro-lyase (rxn05333_c0), EC 4.2.1.59, 4.2.1.58, 4.2.1.60, 4.2.1.61
   (R)-3-Hydroxydecanoyl-[acyl-carrier protein] <-> H2O + (2E)-Decenoyl-[acp]  (cytosol)
   Genes: NC_022997_1_201455_200946 or NC_022997_1_2238849_2237194
   KEGG R04535; MetaNetX MNXR94876

22. Decanoyl-[acyl-carrier protein]:malonyl-CoA C-acyltransferase(decarboxylating, oxoacyl- and enoyl-reducing) (rxn05327_c0), EC 1.3.1.9
   H+ + NADH + (2E)-Decenoyl-[acp] -> NAD + Decanoyl-ACP  (cytosol)
   Genes: NC_022997_1_1718990_1718232 or NC_022997_1_199452_198685 or NC_022997_1_2238849_2237194
   KEGG R04961; MetaNetX MNXR109252

23. Decanoyl-[acyl-carrier protein]:malonyl-[acyl-carrier-protein] C-acyltransferase (decarboxylating) (rxn05348_c0), EC 2.3.1.179, 2.3.1.41
   H+ + Decanoyl-ACP + Malonyl-acyl-carrierprotein- -> CO2 + 3-oxododecanoyl-acp + ACP  (cytosol)
   Genes: NC_022997_1_123013_123939 or NC_022997_1_1534510_1533278 or NC_022997_1_1538141_1536915 or NC_022997_1_200861_199635 or NC_022997_1_2238849_2237194 or NC_022997_1_2355438_2354185 or NC_022997_1_2397655_2396450 or NC_022997_1_3538040_3537075 or NC_022997_1_964286_963027
   KEGG R04963; MetaNetX MNXR109254

24. (3R)-3-Hydroxydodecanoyl-[acyl-carrier-protein]:NADP+ oxidoreductase (rxn05340_c0), EC 1.1.1.100
   NADP + D-3-Hydroxydodecanoyl-[acp] <-> H+ + NADPH + 3-oxododecanoyl-acp  (cytosol)
   Genes: NC_022997_1_2238849_2237194 or NC_022997_1_2357019_2356279
   KEGG R04964; MetaNetX MNXR94942

25. fatty-acyl-ACP hydrolase (rxn08433_c0), EC 3.1.2.14
   H2O + Decanoyl-ACP -> H+ + ACP + Decanoate  (cytosol)
   KEGG R08158; MetaNetX MNXR111735

26. fatty-acyl-ACP hydrolase (rxn08438_c0), EC 3.1.2.14
   H2O + Octanoyl-ACP -> H+ + ACP + octanoate  (cytosol)
   KEGG R08157; MetaNetX MNXR111734

27. (3R)-3-Hydroxypalmitoyl-[acyl-carrier-protein] hydro-lyase (rxn05335_c0), EC 4.2.1.59, 4.2.1.58, 4.2.1.60, 4.2.1.61
   HMA <-> H2O + (2E)-Tetradecenoyl-[acp]  (cytosol)
   Genes: NC_022997_1_201455_200946 or NC_022997_1_2238849_2237194
   KEGG R04568; MetaNetX MNXR94879

28. Tetradecanoyl-[acyl-carrier protein]:malonyl-CoA C-acyltransferase(decarboxylating, oxoacyl- and enoyl-reducing) (rxn05323_c0), EC 1.3.1.9
   H+ + NADH + (2E)-Tetradecenoyl-[acp] -> NAD + Myristoyl-ACP  (cytosol)
   Genes: NC_022997_1_1718990_1718232 or NC_022997_1_199452_198685 or NC_022997_1_2238849_2237194
   KEGG R04966; MetaNetX MNXR109255

29. Tetradecanoyl-[acyl-carrier protein]:malonyl-[acyl-carrier-protein] C-acyltransferase (decarboxylating) (rxn05344_c0), EC 2.3.1.179, 2.3.1.41
   H+ + Myristoyl-ACP + Malonyl-acyl-carrierprotein- -> CO2 + 3-oxohexadecanoyl-acp + ACP  (cytosol)
   Genes: NC_022997_1_123013_123939 or NC_022997_1_1534510_1533278 or NC_022997_1_1538141_1536915 or NC_022997_1_200861_199635 or NC_022997_1_2238849_2237194 or NC_022997_1_2355438_2354185 or NC_022997_1_2397655_2396450 or NC_022997_1_3538040_3537075 or NC_022997_1_964286_963027
   KEGG R04968; MetaNetX MNXR109257

30. (3R)-3-Hydroxypalmitoyl-[acyl-carrier-protein]:NADP+ oxidoreductase (rxn05336_c0), EC 1.1.1.100
   NADP + R-3-hydroxypalmitoyl-acyl-carrierprotein- <-> H+ + NADPH + 3-oxohexadecanoyl-acp  (cytosol)
   Genes: NC_022997_1_2238849_2237194 or NC_022997_1_2357019_2356279
   KEGG R04543; MetaNetX MNXR94946

31. fatty-acyl-ACP hydrolase (rxn08434_c0), EC 3.1.2.14
   H2O + Myristoyl-ACP -> H+ + ACP + Myristic acid  (cytosol)
   KEGG R08159; MetaNetX MNXR111736

32. (3R)-3-Hydroxybutanoyl-[acyl-carrier protein]:NADP+ oxidoreductase (rxn05339_c0), EC 1.1.1.100
   NADP + (R)-3-Hydroxybutanoyl-[acyl-carrier protein] <-> H+ + NADPH + Acetoacetyl-ACP  (cytosol)
   Genes: NC_022997_1_2238849_2237194 or NC_022997_1_2357019_2356279
   KEGG R04533; MetaNetX MNXR94951

33. Acyl-[acyl-carrier-protein]:malonyl-[acyl-carrier-protein] C-acyltransferase (decarboxylating) (rxn05347_c0), EC 2.3.1.179, 2.3.1.41
   H+ + Malonyl-acyl-carrierprotein- + Acetyl-ACP -> CO2 + Acetoacetyl-ACP + ACP  (cytosol)
   Genes: NC_022997_1_123013_123939 or NC_022997_1_1534510_1533278 or NC_022997_1_1538141_1536915 or NC_022997_1_200861_199635 or NC_022997_1_2238849_2237194 or NC_022997_1_2355438_2354185 or NC_022997_1_2397655_2396450 or NC_022997_1_3538040_3537075 or NC_022997_1_964286_963027
   KEGG R04355; MetaNetX MNXR100912

34. acyl-[acyl-carrier-protein]:NAD+ oxidoreductase (rxn05994_c0), EC 1.3.1.9
   H+ + NADH + trans-2,3-Dehydroacyl-[acyl-carrier protein] -> NAD + Acyl-[acyl-carrier protein]  (cytosol)
   Genes: NC_022997_1_1718990_1718232 or NC_022997_1_199452_198685
   KEGG R01403; MetaNetX MNXR106970

35. (3R)-3-Hydroxypalmitoyl-[acyl-carrier protein] hydro-lyase (rxn06698_c0), EC 4.2.1.59, 4.2.1.58, 4.2.1.60, 4.2.1.61
   R-3-hydroxypalmitoyl-acyl-carrierprotein- <-> H2O + 2-Hexadecenoyl-[acyl-carrier protein]  (cytosol)
   Genes: NC_022997_1_201455_200946

36. rxn07579 (rxn07579_c0), EC 1.3.1.9
   H+ + NADH + (2E)-Octadecenoyl-[acp] -> NAD + Stearoyl-[acyl-carrier protein]  (cytosol)
   Genes: NC_022997_1_1718990_1718232 or NC_022997_1_199452_198685
   KEGG R07765; MetaNetX MNXR111353

37. RXN-9548 (rxn34724_c0), EC 3.1.2.14
   H2O + Stearoyl-[acyl-carrier protein] -> H+ + ACP + ocdca  (cytosol)

38. 3-oxoacyl-[acyl-carrier-protein] reductase (n-C12:1) (rxn07987_c0), EC 1.1.1.100
   H+ + NADPH + 3-oxo-cis-dodec-5-enoyl-[acyl-carrier protein] <-> NADP + (R)-3-hydroxy-cis-dodec-5-enoyl-[acyl-carrier protein]  (cytosol)
   Genes: NC_022997_1_2357019_2356279

39. 3-hydroxyacyl-[acyl-carrier-protein] dehydratase (n-C12:1) (rxn07976_c0), EC 4.2.1.59, 4.2.1.58, 4.2.1.60, 4.2.1.61
   (R)-3-hydroxy-cis-dodec-5-enoyl-[acyl-carrier protein] -> H2O + trans-3-cis-5-dodecenoyl-[acyl-carrier protein]  (cytosol)
   Genes: NC_022997_1_201455_200946

40. enoyl-[acyl-carrier-protein] reductase (NADH) (n-C12:1) (rxn08386_c0), EC 1.3.1.9
   H+ + NADH + trans-3-cis-5-dodecenoyl-[acyl-carrier protein] <-> NAD + cis-dodec-5-enoyl-[acyl-carrier protein]  (cytosol)
   Genes: NC_022997_1_1718990_1718232 or NC_022997_1_199452_198685

41. 3-oxoacyl-[acyl-carrier-protein] reductase (n-C14:1) (rxn07989_c0), EC 1.1.1.100
   H+ + NADPH + 3-oxo-cis-myristol-7-eoyl-[acyl-carrier protein] <-> NADP + (R)-3-hydroxy-cis-myristol-7-eoyl-[acyl-carrier protein]  (cytosol)
   Genes: NC_022997_1_2357019_2356279

42. 3-hydroxyacyl-[acyl-carrier-protein] dehydratase (n-C14:1) (rxn07977_c0), EC 4.2.1.59, 4.2.1.58, 4.2.1.60, 4.2.1.61
   (R)-3-hydroxy-cis-myristol-7-eoyl-[acyl-carrier protein] -> H2O + trans-3-cis-7-myristoleoyl-[acyl-carrier protein]  (cytosol)
   Genes: NC_022997_1_201455_200946

43. enoyl-[acyl-carrier-protein] reductase (NADH) (n-C14:1) (rxn08390_c0), EC 1.3.1.9
   H+ + NADH + trans-3-cis-7-myristoleoyl-[acyl-carrier protein] <-> NAD + Tetradecenoyl-ACP  (cytosol)
   Genes: NC_022997_1_1718990_1718232 or NC_022997_1_199452_198685

44. 3-oxoacyl-[acyl-carrier-protein] reductase (n-C16:1) (rxn07991_c0), EC 1.1.1.100
   H+ + NADPH + 3-oxo-cis-palm-9-eoyl-[acyl-carrier protein] <-> NADP + (R)-3-hydroxy-cis-palm-9-eoyl-[acyl-carrier protein]  (cytosol)
   Genes: NC_022997_1_2357019_2356279

45. 3-hydroxyacyl-[acyl-carrier-protein] dehydratase (n-C16:1) (rxn07978_c0), EC 4.2.1.59, 4.2.1.58, 4.2.1.60, 4.2.1.61
   (R)-3-hydroxy-cis-palm-9-eoyl-[acyl-carrier protein] -> H2O + trans-3-cis-9-palmitoleoyl-[acyl-carrier protein]  (cytosol)
   Genes: NC_022997_1_201455_200946

46. enoyl-[acyl-carrier-protein] reductase (NADH) (n-C16:1) (rxn08394_c0), EC 1.3.1.9
   H+ + NADH + trans-3-cis-9-palmitoleoyl-[acyl-carrier protein] <-> NAD + Hexadecenoyl-ACP  (cytosol)
   Genes: NC_022997_1_1718990_1718232 or NC_022997_1_199452_198685

47. 3-oxoacyl-[acyl-carrier-protein] reductase (n-C18:0) (rxn07992_c0), EC 1.1.1.100
   H+ + NADPH + 3-Oxooctadecanoyl-[acyl-carrier protein] <-> NADP + R-3-Hydroxyoctadecanoyl-acyl-carrierprotein-  (cytosol)
   Genes: NC_022997_1_2357019_2356279

48. 3-hydroxyacyl-[acyl-carrier-protein] dehydratase (n-C18:0) (rxn07979_c0), EC 4.2.1.59, 4.2.1.58, 4.2.1.60, 4.2.1.61
   R-3-Hydroxyoctadecanoyl-acyl-carrierprotein- -> H2O + trans-octadec-2-enoyl-[acyl-carrier protein]  (cytosol)
   Genes: NC_022997_1_201455_200946
   KEGG R07764; MetaNetX MNXR94883

49. 3-oxoacyl-[acyl-carrier-protein] reductase (n-C18:1) (rxn07993_c0), EC 1.1.1.100
   H+ + NADPH + 3-oxo-cis-vacc-11-enoyl-[acyl-carrier protein] <-> NADP + (R)-3-hydroxy-cis-vacc-11-enoyl-[acyl-carrier protein]  (cytosol)
   Genes: NC_022997_1_2357019_2356279

50. 3-hydroxyacyl-[acyl-carrier-protein] dehydratase (n-C18:1) (rxn07980_c0), EC 4.2.1.59, 4.2.1.58, 4.2.1.60, 4.2.1.61
   (R)-3-hydroxy-cis-vacc-11-enoyl-[acyl-carrier protein] -> H2O + trans-3-cis-11-vacceoyl-[acyl-carrier protein]  (cytosol)
   Genes: NC_022997_1_201455_200946

51. enoyl-[acyl-carrier-protein] reductase (NADH) (n-C18:1) (rxn08398_c0), EC 1.3.1.9
   H+ + NADH + trans-3-cis-11-vacceoyl-[acyl-carrier protein] <-> NAD + Octadecenoyl-ACP  (cytosol)
   Genes: NC_022997_1_1718990_1718232 or NC_022997_1_199452_198685

52. fatty-acyl-ACP hydrolase (rxn09456_c0), EC 3.1.2.14
   H2O + Octadecanoyl-ACP -> H+ + ACP + ocdca  (cytosol)

Genes: NC_022997_1_1718990_1718232, NC_022997_1_199452_198685, NC_022997_1_2238849_2237194, NC_022997_1_201455_200946, NC_022997_1_2357019_2356279, NC_022997_1_123013_123939, NC_022997_1_1534510_1533278, NC_022997_1_1538141_1536915, NC_022997_1_200861_199635, NC_022997_1_2355438_2354185, NC_022997_1_2397655_2396450, NC_022997_1_3538040_3537075, NC_022997_1_964286_963027, NC_022997_1_1657928_1660060, NC_022997_1_739528_737252